Biopterin metabolism in Homo sapiens
Subsystem of blankName (saracardoso/Metabolic_Models), a genome-scale metabolic model of Homo sapiens. It holds 27 reactions and 12 genes.

1. MAR04160, EC 3.5.4.16
   GTP + H2O => 6-[(1S,2R)-1,2-dihydroxy-3-triphosphooxypropyl]-7,8-dihydropterin + formate + H+  (cytosol)
   Genes: GCH1
   Evidence: PMID 10727395
   KEGG R00424; MetaNetX MNXR100453

2. MAR04163, EC 4.2.3.12
   6-[(1S,2R)-1,2-dihydroxy-3-triphosphooxypropyl]-7,8-dihydropterin => 6-pyruvoyltetrahydropterin + triphosphate  (cytosol)
   Genes: PTS
   Evidence: PMID 7493990
   KEGG R04286; MetaNetX MNXR103331

3. MAR04165, EC 1.1.1.153
   6-pyruvoyltetrahydropterin + 2 H+ + 2 NADPH <=> 2 NADP+ + tetrahydrobiopterin  (cytosol)
   Genes: SPR
   KEGG R08208

4. MAR04523, EC 1.5.1.34
   dihydrobiopterin + H+ + NADPH <=> NADP+ + tetrahydrobiopterin  (cytosol)
   Genes: QDPR
   Evidence: PMID 7317032
   KEGG R01794; MetaNetX MNXR105334, MNXR107173

5. L-Tryptophan, Tetrahydrobiopterin:Oxygen Oxidoreductase (5-Hydroxylating) (MAR02119), EC 1.14.16.4
   O2 + tetrahydrobiopterin + tryptophan => 5-hydroxy-L-tryptophan + dihydrobiopterin + H2O  (cytosol)
   Genes: TPH1 or TPH2 Closed in the default model.

6. MAR08740
   5-methyl-THF + dihydrobiopterin => 5,10-methylene-THF + H+ + tetrahydrobiopterin  (cytosol)
   MetaNetX MNXR97459 Closed in the default model.

7. MAR04166, EC 1.1.1.153, 1.1.1.220
   6-pyruvoyltetrahydropterin + H+ + NADPH => 6-lactoyl-5,6,7,8-tetrahydropterin + NADP+  (cytosol)
   Genes: SPR
   Evidence: PMID 1883349, 2511841
   KEGG R04285; MetaNetX MNXR105367

8. MAR04167, EC 1.1.1.153
   6-lactoyl-5,6,7,8-tetrahydropterin + H+ + NADPH => NADP+ + tetrahydrobiopterin  (cytosol)
   Genes: SPR
   Evidence: PMID 1883349
   KEGG R01813; MetaNetX MNXR105336

9. MAR04816, EC 3.1.3.1
   6-[(1S,2R)-1,2-dihydroxy-3-triphosphooxypropyl]-7,8-dihydropterin + 3 H2O => dihydroneopterin + 2 H+ + 3 Pi  (cytosol)
   Genes: ALPL or ALPP or ALPG or ALPI
   Evidence: PMID 1730777
   KEGG R04620; MetaNetX MNXR95665 Closed in the default model.

10. MAR04817, EC 3.5.4.16
   2,5-diamino-6-(5-triphosphoryl-3,4-trihydroxy-2-oxopentyl)-amino-4-oxopyrimidine <=> 6-[(1S,2R)-1,2-dihydroxy-3-triphosphooxypropyl]-7,8-dihydropterin + H2O  (cytosol)
   Genes: GCH1
   Evidence: PMID 10727395
   KEGG R04639; MetaNetX MNXR105370

11. MAR04833, EC 3.5.4.16
   2,5-diaminopyrimidine nucleoside triphosphate + formate + H+ <=> formamidopyrimidine nucleoside triphosphate + H2O  (cytosol)
   Genes: GCH1
   Evidence: PMID 10727395
   KEGG R05046; MetaNetX MNXR105382

12. MAR04162, EC 3.5.4.16
   GTP + H2O => 6-[(1S,2R)-1,2-dihydroxy-3-triphosphooxypropyl]-7,8-dihydropterin + formate + H+  (nucleus)
   Genes: GCH1
   Evidence: PMID 10727395
   KEGG R00424; MetaNetX MNXR100453

13. MAR04818, EC 3.5.4.16
   2,5-diamino-6-(5-triphosphoryl-3,4-trihydroxy-2-oxopentyl)-amino-4-oxopyrimidine <=> 6-[(1S,2R)-1,2-dihydroxy-3-triphosphooxypropyl]-7,8-dihydropterin + H2O  (nucleus)
   Genes: GCH1
   Evidence: PMID 10727395
   KEGG R04639; MetaNetX MNXR105370

14. MAR08738, EC 4.2.3.12
   6-[(1S,2R)-1,2-dihydroxy-3-triphosphooxypropyl]-7,8-dihydropterin => 6-pyruvoyltetrahydropterin + triphosphate  (nucleus)
   Genes: PTS
   KEGG R04286; MetaNetX MNXR103331

15. MAR08739, EC 1.1.1.153
   6-pyruvoyltetrahydropterin + 2 H+ + 2 NADPH => 2 NADP+ + tetrahydrobiopterin  (nucleus)
   Genes: SPR
   KEGG R08208; MetaNetX MNXR104500

16. MAR04834, EC 3.5.4.16
   2,5-diaminopyrimidine nucleoside triphosphate + formate + H+ <=> formamidopyrimidine nucleoside triphosphate + H2O  (nucleus)
   Genes: GCH1
   Evidence: PMID 10727395
   KEGG R05046; MetaNetX MNXR105382

17. MAR04169, EC 3.5.4.16
   GTP + H2O => formamidopyrimidine nucleoside triphosphate  (cytosol)
   Genes: GCH1
   Evidence: PMID 10727395
   KEGG R00428; MetaNetX MNXR105308

18. MAR04170, EC 3.5.4.16
   GTP + H2O => formamidopyrimidine nucleoside triphosphate  (nucleus)
   Genes: GCH1
   Evidence: PMID 10727395
   KEGG R00428; MetaNetX MNXR105308

19. MAR04539, EC 4.2.1.96
   4alpha-hydroxytetrahydrobiopterin <=> H2O + O2-4a-cyclic-tetrahydrobiopterin  (cytosol)
   Genes: PCBD2 or PCBD1
   Evidence: PMID 10727395, 8921004, 10727395, 10727395, 10727395
   MetaNetX MNXR103536

20. MAR04541, EC 4.2.1.96
   O2-4a-cyclic-tetrahydrobiopterin <=> quinonoid dihydrobiopterin  (cytosol)
   Genes: PCBD2 or PCBD1
   MetaNetX MNXR103715

21. MAR04543, EC 4.2.1.96
   4alpha-hydroxytetrahydrobiopterin <=> H2O + quinonoid dihydrobiopterin  (cytosol)
   Genes: PCBD2 or PCBD1
   Evidence: PMID 1988938, 1355046, 10727395
   KEGG R04734; MetaNetX MNXR103474

22. MAR04540, EC 4.2.1.96
   4alpha-hydroxytetrahydrobiopterin <=> H2O + O2-4a-cyclic-tetrahydrobiopterin  (nucleus)
   Genes: PCBD2 or PCBD1
   Evidence: PMID 10727395, 8921004, 10727395, 10727395, 10727395
   MetaNetX MNXR103536

23. MAR04542, EC 4.2.1.96
   O2-4a-cyclic-tetrahydrobiopterin <=> quinonoid dihydrobiopterin  (nucleus)
   Genes: PCBD2 or PCBD1
   Evidence: PMID 8921004
   MetaNetX MNXR103715

24. MAR04544, EC 4.2.1.96
   4alpha-hydroxytetrahydrobiopterin <=> H2O + quinonoid dihydrobiopterin  (nucleus)
   Genes: PCBD2 or PCBD1
   Evidence: PMID 1988938, 1355046, 10727395
   KEGG R04734; MetaNetX MNXR103474

25. MAR04835, EC 3.5.4.16
   2,5-diamino-6-(5-triphosphoryl-3,4-trihydroxy-2-oxopentyl)-amino-4-oxopyrimidine <=> 2,5-diaminopyrimidine nucleoside triphosphate  (cytosol)
   Genes: GCH1
   Evidence: PMID 10727395
   KEGG R05048; MetaNetX MNXR105383

26. MAR04836, EC 3.5.4.16
   2,5-diamino-6-(5-triphosphoryl-3,4-trihydroxy-2-oxopentyl)-amino-4-oxopyrimidine <=> 2,5-diaminopyrimidine nucleoside triphosphate  (nucleus)
   Genes: GCH1
   Evidence: PMID 10727395
   KEGG R05048; MetaNetX MNXR105383

27. MAR08538, EC 4.2.1.96
   4alpha-hydroxytetrahydrobiopterin => dihydrobiopterin + H2O  (cytosol)
   Genes: PCBD2 or PCBD1
   KEGG R04734; MetaNetX MNXR104802

Genes: GCH1, PTS, SPR, QDPR, PCBD2, PCBD1, ALPL, ALPP, ALPG, ALPI, TPH1, TPH2